Path2Models BMID000000142703: Galactose metabolism
Organism: Psychroflexus torquis (strain ATCC 700755 / ACAM 623)
6 reactions and 5 genes.
The model assigns no subsystems; reactions are grouped by the KEGG pathway of their KEGG reaction, so a group may be only a fragment of its pathway. Arrows are two-way because the pipeline did not curate directions.

1. ATP:D-tagatose-6-phosphate 1-phosphotransferase, EC 2.7.1.11, 2.7.1.144, 2.7.1.145, 2.7.1.56
   H(+) + D-tagatose 1,6-bisphosphate + ADP <-> ATP + D-tagatofuranose 6-phosphate(2-)  (intracellular)
   Genes: P700755_003514

2. CTP:D-Tagatose 6-phosphate 1-phosphotransferase, EC 2.7.1.11
   2 H(+) + D-tagatose 1,6-bisphosphate + CDP <-> CTP(3-) + D-tagatofuranose 6-phosphate(2-)  (intracellular)
   Genes: P700755_003514

3. UTP:D-Tagatose 6-phosphate 1-phosphotransferase, EC 2.7.1.11
   2 H(+) + D-tagatose 1,6-bisphosphate + UDP <-> UTP (3-) + D-tagatofuranose 6-phosphate(2-)  (intracellular)
   Genes: P700755_003514

4. ITP:D-Tagatose 6-phosphate 1-phosphotransferase, EC 2.7.1.11
   2 H(+) + D-tagatose 1,6-bisphosphate + IDP <-> ITP(3-) + D-tagatofuranose 6-phosphate(2-)  (intracellular)
   Genes: P700755_003514

5. sucrose glucohydrolase, EC 3.2.1.10, 3.2.1.20, 3.2.1.26, 3.2.1.48
   sucrose + H2O <-> beta-D-fructofuranose + D-glucopyranose  (intracellular)
   Genes: P700755_001229 or P700755_001306

6. UDP-glucose 4-epimerase, EC 5.1.3.2
   UDP-D-glucose(2-) <-> UDP-alpha-D-galactose  (intracellular)
   Genes: P700755_001633 or P700755_003430